AGORA2 Streptococcus pneumoniae CDC3059 06: Fructose and mannose metabolism
Organism: Streptococcus pneumoniae CDC3059 06
7 reactions and 7 genes.

1. D-Fructose 1-Phosphate D-Glyceraldehyde-3-Phosphate-Lyase (FBA2), EC 4.1.2.13
   D-Fructose 1-phosphate ⇌ Dihydroxyacetone phosphate + D-Glyceraldehyde  (cytosol)
   Genes: SP305906_RS04980

2. L-fuculose 1-phosphate aldolase (FCLPA), EC 4.1.2.17
   L-Fuculose 1-phosphate ⇌ Dihydroxyacetone phosphate + (S)-lactaldehyde  (cytosol)
   Genes: SP305906_RS10670

3. L-fucose isomerase (FCI), EC 5.3.1.25
   L-fucose ⇌ L-fuculose  (cytosol)
   Genes: SP305906_RS10705

4. L-fuculokinase (FCLK), EC 2.7.1.51
   ATP + L-fuculose → ADP + L-Fuculose 1-phosphate + proton  (cytosol)
   Genes: SP305906_RS10665

5. Hexokinase (D-Fructose:ATP) (HEX7), EC 2.7.1.1, 2.7.1.4
   ATP + D-Fructose → ADP + D-Fructose 6-phosphate + proton  (cytosol)
   Genes: SP305906_RS08705

6. Mannose-6-Phosphate Isomerase (MAN6PI), EC 5.3.1.8
   D-Mannose 6-phosphate ⇌ D-Fructose 6-phosphate  (cytosol)
   Genes: SP305906_RS05500

7. Alpha-galactosidase (EC 3.2.1.22) (MANA4)
   Water + mannotriose (beta-1,4) ⇌ D-Galactose + Melibiose  (cytosol)
   Genes: SP305906_RS11240